One subsystem of AGORA2 Escherichia coli EC1735, a genome-scale metabolic model of Escherichia coli EC1735, version 2.01: 3 reactions and 7 genes.

- L-cysteate(1-) + H+ => CO2 + Taurine in the cytosol. 3-Sulfoalanine Carboxy-Lyase (EC 4.1.1.15, 4.1.1.29), encoded by WP_001295380.1 or WP_000978640.1.
- L-arginine + Taurine <=> Ornithine + Taurocyamine in the cytosol. L-arginine:taurine amidinotransferase, encoded by BE10_RS09860 or BE10_RS20145 or BE10_RS02425 or BE10_RS24410.
- H2O + Hypotaurine + NAD+ <=> H+ + NADH + Taurine in the cytosol. Hypotaurine:NAD+ Oxidoreductase, encoded by WP_000160811.1.

Genes: WP_001295380.1, WP_000978640.1, BE10_RS09860, BE10_RS20145, BE10_RS02425, BE10_RS24410, WP_000160811.1

Subsystem: Taurine and hypotaurine metabolism